De Novo Triacylglycerol Biosynthesis TG(i-21:0/14:0/i-24:0) (SMP0111329, PW112372)

Organism: Bos taurus
Category: Metabolite Pathway / Metabolic
Propagated by homology from SMP0040823

Description:
A triglyceride (TG, triacylglycerol, TAG, or triacylglyceride) is an ester derived from glycerol and three fatty acids. Triglycerides are the main constituents of body fat in humans and other animals, as well as vegetable fat. They are also present in the blood to enable the bidirectional transference of adipose fat and blood glucose from the liver, and are a major component of human skin oils (Wikipedia). De novo biosynthesis of triglycerides is also known as the phosphatidic acid pathway, and it is mainly associated with the liver and adipose tissue. All membrane-localized enzymes are coloured dark green in the image. First, dihydroxyacetone phosphate (or glycerone phosphate) from glycolysis is used by the cytosolic enzyme glycerol-3-phosphate dehydrogenase [NAD(+)] to synthesize sn-glycerol 3-phosphate. Second, the mitochondrial outer membrane enzyme glycerol-3-phosphate acyltransferase esterifies an acyl-group to the sn-1 position of sn-glycerol 3-phosphate to form 1-acyl-sn-glycerol 3-phosphate (lysophosphatidic acid or LPA). The next three steps are localized to the endoplasmic reticulum membrane. The enzyme 1-acyl-sn-glycerol-3-phosphate acyltransferase converts LPA into phosphatidic acid (1,2-diacyl-sn-glycerol 3-phosphate) by esterifying an acyl-group to the sn-2 position of the glycerol backbone. Next, magnesium-dependent phosphatidate phosphatase catalyzes the conversion of phosphatidic acid into diacylglycerol. Last, the enzyme diacylglycerol O-acyltransferase synthesizes triacylglycerol from diacylglycerol and a fatty acyl-CoA.

Proteins:
Glycerol-3-phosphate dehydrogenase [NAD(+)], cytoplasmic (GPD1, Q5EA88); Dihydroxyacetone phosphate acyltransferase (GNPAT, A4IF87); Lipin 1 (LPIN1, E1BPE8); Diacylglycerol O-acyltransferase 1 (DGAT1, Q8MK44); 1-acyl-sn-glycerol-3-phosphate acyltransferase alpha (AGPAT1, Q95JH2)

Metabolites:
Coenzyme A; DG(i-21:0/14:0/0:0); Dihydroxyacetone phosphate; Glycerol 3-phosphate; Hydrogen Ion; Isoheneicosanoyl-CoA; Isotetracosanoyl-CoA; LPA(i-21:0/0:0); NAD; NADH; PA(i-21:0/14:0); Phosphate; TG(i-21:0/14:0/i-24:0); Tetradecanoyl-CoA; Water

Reactions:
1. NADH + Dihydroxyacetone phosphate + Hydrogen Ion => NAD + Glycerol 3-phosphate; enzyme: Glycerol-3-phosphate dehydrogenase [NAD(+)], cytoplasmic (GPD1)
2. Isoheneicosanoyl-CoA + Glycerol 3-phosphate => Coenzyme A + LPA(i-21:0/0:0); enzyme: Dihydroxyacetone phosphate acyltransferase (GNPAT)
3. Transport: LPA(i-21:0/0:0) [Mitochondrial Outer Membrane] => LPA(i-21:0/0:0) [Endoplasmic Reticulum Membrane]
4. LPA(i-21:0/0:0) + Tetradecanoyl-CoA => Coenzyme A + PA(i-21:0/14:0); enzyme: 1-acyl-sn-glycerol-3-phosphate acyltransferase alpha (AGPAT1)
5. Water + PA(i-21:0/14:0) => DG(i-21:0/14:0/0:0) + Phosphate; enzyme: Lipin 1 (LPIN1)
6. Isotetracosanoyl-CoA + DG(i-21:0/14:0/0:0) => Coenzyme A + TG(i-21:0/14:0/i-24:0); enzyme: Diacylglycerol O-acyltransferase 1 (DGAT1)

Linked pathways:
Glycolysis via Dihydroxyacetone phosphate

References:
PMID 8944226, PMID 16305752, PMID 11860120, PMID 19393038, PMID 11827942, PMID 12077321